SRR9275565.asm1 (Gibbons-Lab/2021_microbiome_course_data): Exchange and demand reactions
Organism: an organism or community that the file does not name
274 reactions.

Boundary reactions, cytosol, leaves the system: P-Cresol; S-Adenosyl-4-methylthio-2-oxobutanoate; Siroheme.

Boundary reactions, extracellular space, both ways: (S)-Propane-1,2-diol; 2',3'-Cyclic AMP; 2',3'-Cyclic CMP; 2',3'-Cyclic GMP; 2',3'-Cyclic UMP; 2,5-diketo-D-gluconate; 2-Aminoethylphosphonate; 2-Dehydro-D-gluconate; N 2 methyl 3 5 dinitrophenyl 4 methyl 3 5 dinitroaniline; 2 methylpropanoic acid; 2-Phosphoglycolate; N N bis 3 5 dinitrotolyl amine; 3 AMP; 3 CMP; 3-Methylbutanoic acid; 3 methylbutanoic acid; 3 UMP; 4-Aminobutanoate; 4-Amino-5-hydroxymethyl-2-methylpyrimidine; 4-Hydroxy-benzyl alcohol; 4-Hydroxybenzaldehyde; 4-Hydroxybenzoate; Trans 4 Hydroxy L proline; 4 Oxopentanoate; 5'-deoxyribose; L-alanine-D-glutamate-meso-2,6-diaminoheptanedioate; L-alanine-D-glutamate; L-alanine-L-glutamate; Alpha L Arabinan; L-Cysteate; 3 hydroxyheptanoic acid; 3 Hydroxy 7 phenylheptanoic acid; 3 Hydroxy 6 phenylhexanoic acid; 3 Hydroxy 8 phenyloctanoic acid; 3 Hydroxy 5 phenylpentanoic acic; 3 Hydroxypentanoic acid; 4-aminobenzoate-glutamate; Acetate; Acetaldehyde; N-Acetyl-D-glucosamine; N-Acetyl-L-glutamate; R Acetoin; Acetamide; Ala L asp L; Ala L glu L; Ala-L-Thr-L; D-Alanine; L-Alanine; Ala-Gln; Ala-His; Ala-Leu; L-alanylglycine; Alginate 5 units of D mannuronate completelly acetylated; Allantoin; N-Acetyl-D-glucosamine(anhydrous)N-Acetylmuramic acid; L-Arabinose; Alpha-L-Arabinan (3 subunits); L-Arginine; L-Asparagine; Arsenate; L-Aspartate; Biotin; Butyrate (n-C4:0); Benzoate; Calcium; L-Carnosine; Cellobiose; Cys Gly; Choline; Choline sulfate; Citrate; Chloride; Carboxymycobactin T (R=8 carbon, final carbon is carboxyl group); CO2; Carbon monoxide; Co2+; L-Carnitine; Cytosine; Copper; L-Cysteine; 2,3-dihydroxybenzoate; DAMP; Decanoate (n-C10:0); DCMP; DGMP; 4,5-dihydroxy-2,3-pentanedione; DIMP C10H12N4O7P; Deoxyribose; DTMP; DUMP; 1-deoxy-D-xylulose; Enterochelin; Ethanolamine; Ethanol; Formaldehyde; Fe2+; Iron (Fe3+); Fe(III)dicitrate; 2-3-dihydroxybenzoylserine trimer-Fe-III; Ferrypyoverdine P putida KT2440 specific; Fe-enterobactin; Folate; Formate; D-Fructose; L-Fucose; Fumarate; Sn-Glycero-3-phosphocholine; Glycerophosphoglycerol; Glycerophosphoserine; Beta D-Galactose; D-Galactose; D-Galactarate; D Galactarate; Galactitol; D-Galacturonate; Glycolaldehyde; D-Glucose; Glucomannan (n=4 repeat units, glc beta-1,4 man); Glucomannan (n=6 repeat units, glc beta-1,4 man); D-Glucuronate; L-Glutamine; L-Glutamate; Beta-1,3/1,4-glucan (Barley, n=4, Glc beta1->3,4 Glc); Beta-1,3/1,4-glucan (Barley, n=6, Glc beta1->3,4 Glc); Gly asn L; Gly asp L; Gly-Cys; Glycine; Gly-Gln; Gly glu L; Gly-Leu; Gly-Met; Gly-Phe; Gly pro L C7H12N2O3; Gly-Tyr; Glycine betaine; Glycerol 2-phosphate; Glycerol 3-phosphate; Glycerol; Glycine-glycine-glutamine tripeptide; Reduced glutathione; Guanine; Hydrogen; Hydrogen peroxide; H2O; Hydrogen sulfide; H+; Hydroxylamine; Bicarbonate; L-Histidine.

Boundary reactions, extracellular space, both ways: Heptanoate; Hexanoate (n-C6:0); Hypoxanthine; Isobutyrate; Isobutanol; L-Isoleucine; Indole; Myo-Inositol; Iron bound extracellular staphyloferrin A; Iron bound extracellular staphyloferrin B; Potassium; L-Lactate; Lactose; L-Leucine; Laminaribiose; L-Lysine; Lysine-glutamine-glycine tripeptide; L-Lyxose; M-Xylene; D-Malate; L-Malate; Maltose; Maltohexaose; D-Mannose; Mannotetraose; Methanol; Met L ala L C8H16N2O3S; D-Methionine; L-Methionine; 1-O-methyl-Beta-D-glucuronate; L methionine R oxide; L Methionine S oxide; L-methionine-R-sulfoxide; L-Methionine Sulfoxide; Magnesium; Manganese; Molybdate; Methanesulfonate; Nitrogen; Nicotinamide; Ammonium; Nitrite; Nitrate; Nitric oxide; O2; Octadecenoate (n-C18:1); Octanoate (n-C8:0); Ornithine; Oxalate; P-methyltoluene; Phenylacetaldehyde; Phenylethyl alcohol; Phenethylamine; L-Phenylalanine; 7 Phenylheptanoic acid; 6 Phenylhexanoic acid; Protoheme; 8 Phenyloctanoic acid; 5 phenylvaleric acid; Phosphate; Pimelate; Propionate (n-C3:0); Propanoyl phosphate; Diphosphate; 1-Propanol; L-Proline; L-Prolinylglycine; O-Phospho-L-serine; Pentanoate; Putrescine; Pyoverdine P putida specific; Pyruvate; Alpha-D-Ribose 5-phosphate; Raffinose; D-Ribose; Riboflavin C17H20N4O6; L-Rhamnose; Sulfur; Salicylate; Salmochelin-S2-Fe-III; Salmochelin-S4; Salmochelin-S4-Fe-III; Salmochelin-SX; D-Sorbitol; Selenate; D-Serine; L-Serine; Serine-glutamine-glycine tripeptide; Siroheme; Selenite; Sulfite; Sulfate; Spermidine; Staphyloferrin A; Staphyloferrin B; Succinate; Sucrose; D-tartrate; Taurine; Thiamin; L-Threonine; L-Threonine O-3-phosphate; Thymine; 2 4 6 Trinitrotoluene; Toluene; Trehalose; L-Tryptophan; Thiosulfate; L-Tyrosine; Undecaprenyl diphosphate; Undecaprenyl phosphate; UDPglucose; Uracil; Urea; L-Valine; Xanthosine 5'-phosphate; Xylotriose; D-Xylose; Xylan (4 backbone units, 1 glcur side chain); Xylobiose; Zinc.